Pseudomonas_fluorescens_SBW25_SEED_model (auz107/DS_Lab): Inositol phosphate metabolism
Organism: Pseudomonas fluorescens
5 reactions and 4 genes.
The model file names no subsystems; reactions are grouped by the subsystem or pathway that their identifiers have in BiGG, VMH, KEGG or MetaCyc, so a group may be only a fragment of its pathway.

1. myo-Inositol 4-phosphate phosphahydrolase, EC 3.1.3.25
   Inositol 4-phosphate + H2O -> L-Inositol + H+ + Phosphate  (cytosol_0)
   Genes: kb|g.392.peg.4693

2. 2,4,6/3,5-Pentahydroxycyclohexanone hydro-lyase, EC 4.2.1.44
   2-Inosose -> DKDI + H2O  (cytosol_0)
   Genes: kb|g.392.peg.1141

3. rxn12147, EC 3.7.1.-, 3.7.1.22
   DKDI + H2O -> 5-Deoxy glucuronic acid + H+  (cytosol_0)
   Genes: kb|g.392.peg.1010

4. rxn12146, EC 5.3.1.-
   5-Deoxy glucuronic acid <-> DKH  (cytosol_0)
   Genes: kb|g.392.peg.1259

5. myo-Inositol 1-phosphate phosphahydrolase, EC 3.1.3.25
   H2O + Inositol 1-phosphate -> L-Inositol + H+ + Phosphate  (cytosol_0)
   Genes: kb|g.392.peg.4693

Genes: kb|g.392.peg.1010, kb|g.392.peg.4693, kb|g.392.peg.1141, kb|g.392.peg.1259